927787.3 (emmamglass/ProbioticsAndWomensHealth): Pentose phosphate pathway
Organism: Microbulbifer mangrovi
23 reactions and 34 genes.
The model file names no subsystems; reactions are grouped by the subsystem or pathway that their identifiers have in BiGG, VMH, KEGG or MetaCyc, so a group may be only a fragment of its pathway.
The model names genes by KEGG entries, such as maga:Mag101_05860. These are probably homologs, not this organism's own genes.

reaction | equation | compartment | EC | gene rule | PMID
rxn15220_c: ATP:2-dehydro-3-deoxy-D-gluconate 6-phosphotransferase | 2-keto-3-deoxygluconate + ATP ⇌ 2-Dehydro-3-deoxy-D-galactonate 6-phosphate + ADP + H+ | cytosol | 2.7.1.45 | maga:Mag101_05860 or maga:Mag101_00400 or mhyd:GTQ55_16320 | -
rxn33469_c: Ribokinase | ATP + D-Ribose ⇌ ADP + H+ + ribose-5-phosphate | cytosol | 2.7.1.15 | sera:Ser39006_001455 | -
rxn38284_c: 5-phosphoribose isomerase | ribose-5-phosphate ⇌ D-Ribulose5-phosphate | cytosol | 5.3.1.6 | pcay:FRD00_24375 or sde:Sde_0612 or mhyd:GTQ55_02830 | -
rxn28146_c: Erythrose-4-Phosphate Epimerase | D-Ribulose5-phosphate ⇌ D-Xylulose5-phosphate | cytosol | 5.1.3.1 | mhyd:GTQ55_16065 | -
rxn34273_c: Transketolase | D-Xylulose5-phosphate + alpha-D-Ribose 5-phosphate ⇌ Glyceraldehyde3-phosphate + Sedoheptulose7-phosphate | cytosol | 2.2.1.1 | mhyd:GTQ55_02400 | -
rxn00784_c: 2-Deoxy-D-Ribose-5-Phosphate Acetaldehyde-Lyase (D-Glyceraldehyde-3-Phosphate-Forming) | deoxyribose-5-phosphate ⇌ Glyceraldehyde3-phosphate + Acetaldehyde | cytosol | 4.1.2.4 | tid:Thein_0176 or ecog:FIV45_04115 | -
rxn33318_c: Transaldolase | Sedoheptulose7-phosphate + Glyceraldehyde3-phosphate ⇌ D-fructose-6-phosphate + D-Erythrose4-phosphate | cytosol | 2.2.1.2 | mhyd:GTQ55_13915 or mhyd:GTQ55_16240 or maga:Mag101_04185 | -
rxn27536_c: D-Fructose 6-phosphate:D-glyceraldehyde-3-phosphate glycolaldehyde transferase | D-Xylulose5-phosphate + D-Erythrose4-phosphate ⇌ Glyceraldehyde3-phosphate + 6-O-phosphonato-beta-D-fructofuranose | cytosol | 2.2.1.1 | mhyd:GTQ55_02400 | -
rxn03884_c: 2-Dehydro-3-Deoxy-D-Gluconate-6-Phosphate D-Glyceraldehyde-3-Phosphate-Lyase | 2-Keto-3-deoxy-6-phosphogluconate ⇌ Pyruvate + Glyceraldehyde3-phosphate | cytosol | 4.1.2.-, 4.1.2.14 | maga:Mag101_04475 | -
rxn38009_c: Phosphogluconate Dehydrogenase (Decarboxylating) | NADP + 6-Phospho-D-gluconate ⇌ NADPH + CO2 + D-Ribulose5-phosphate | cytosol | 1.1.1.351, 1.1.1.44 | mhyd:GTQ55_11020 | -
rxn38273_c: 5-phosphoribose pyrophosphorylase | ATP + ribose-5-phosphate ⇌ AMP + H+ + PRPP | cytosol | 2.7.6.1 | mhyd:GTQ55_12740 or mhyd:GTQ55_06320 or mhyd:GTQ55_04980 | -
rxn15633_c: D-glucose:ubiquinone oxidoreductase | Q + ALPHA-D-GLUCOSE ⇌ Gluconolactone + QH2 | cytosol | 1.1.5.2 | rba:RB10127 or tth:TT_C0202 or nev:NTE_01007 | -
rxn01107_c: D-Glucono-1,5-lactone lactonohydrolase | Gluconolactone + H2O ⇌ GLCN + H+ | cytosol | 3.1.1.17 | paga:PAGA_a1701 or gim:F1728_26430 | -
rxn01279_c: D-Gluconate:(acceptor) 2-oxidoreductase | FAD + GLCN ⇌ 2-Dehydro-D-gluconate + FADH2 | cytosol | 1.1.99.3 | spsy:AZE41_20915 or cak:Caul_4605 | -
rxn01109_c: beta-D-Glucose:NADP+ 1-oxoreductase | NADP + beta-D-Glucose ⇌ NADPH + H+ + Gluconolactone | cytosol | 1.1.1.119, 1.1.1.47 | obg:Verru16b_02384 | -
rxn01108_c: beta-D-Glucose:NAD+ 1-oxoreductase | NAD + beta-D-Glucose ⇌ NADH + H+ + Gluconolactone | cytosol | 1.1.1.118, 1.1.1.47 | obg:Verru16b_02384 | -
rxn34262_c: Phosphoglucomutase | Ribose 1-phosphate ⇌ alpha-D-Ribose 5-phosphate | cytosol | 5.4.2.2, 5.4.2.7 | mhyd:GTQ55_00540 or niy:FQ775_13160 or stur:STURON_00823 | -
rxn27876_c: ATP:(R)-glycerate 2-phosphotransferase | ATP + Glycerate ⇌ ADP + H+ + 2-Phospho-D-glycerate | cytosol | 2.7.1.-, 2.7.1.165, 2.7.1.31 | maga:Mag101_03890 | -
rxn01986_c: 2-Deoxy-D-ribose 1-phosphate 1,5-phosphomutase | deoxyribose-1-phosphate ⇌ deoxyribose-5-phosphate | cytosol | 5.4.2.7 | niy:FQ775_13160 | -
rxn01987_c: Deoxyribokinase | ADP + H+ + deoxyribose-5-phosphate ⇌ Thyminose + ATP | cytosol | 2.7.1.15 | sera:Ser39006_001455 | -
rxn38115_c: 6-phosphoglucose dehydrogenase | NADP + beta-D-Glucose 6-phosphate ⇌ NADPH + H+ + 6-phospho-D-glucono-1-5-lactone | cytosol | 1.1.1.49 | mhyd:GTQ55_04900 | -
rxn19018_c: 6-Phosphogluconolactonase | 6-phospho-D-glucono-1-5-lactone + H2O ⇌ 6-Phospho-D-gluconate + H+ | cytosol | 3.1.1.31 | mhyd:GTQ55_04905 | -
rxn15296_c: 6-Phospho-D-gluconate hydro-lyase(2-dehydro-3-deoxy-6-phospho-D-gluconate-forming) | 6-Phospho-D-gluconate → H2O + 2-Dehydro-3-deoxy-D-galactonate 6-phosphate | cytosol | 4.2.1.12 | mhyd:GTQ55_04895 | -